Aromatic Compounds Degradation, Toluene Pathway in an organism or community that the file does not name
Subsystem of P3_A12 (Mvgnu/glyclact), a genome-scale metabolic model of an organism or community that the file does not name. It holds 14 reactions and 1 gene.
The model file names no subsystems; reactions are grouped by the subsystem or pathway that their identifiers have in BiGG, VMH, KEGG or MetaCyc, so a group may be only a fragment of its pathway.

1. 2 Hydroxymuconate semialdehyde, EC 1.2.1.85
   2-Hydroxymuconate semialdehyde + H2O + NAD+ -> 2-Hydroxymuconate + 3 H+ + NADH  (cytosol)
   Rhea 34219, 34220; KEGG R02762; MetaNetX MNXR126712

2. 4 oxalocrotonate tautomerase, EC 5.3.2.6
   2-Hydroxymuconate <-> 4-oxalocrotonate  (cytosol)
   Genes: GMKJHAEL_01878
   Rhea 32211, 32212; KEGG R03966; MetaNetX MNXR126540

3. 4 oxalocrotonate decarboxylase
   H+ + 4-oxalocrotonate -> CO2 + 2-Oxopent-4-enoate  (cytosol)
   MetaNetX MNXR126192

4. Toluene monooxygenase  pWW0, EC 1.14.13.-
   H+ + NADH + O2 + P-methyltoluene -> 4-methylbenzyl alcohol + H2O + NAD+  (cytosol)
   KEGG R05288; MetaNetX MNXR103354

5. Benzyl alcohol dehydrogenase, EC 1.1.1.21, 1.1.1.90
   4-methylbenzyl alcohol + NAD+ -> P-methylbenzaldehyde + H+ + NADH  (cytosol)
   KEGG R05282; MetaNetX MNXR95030

6. Benzaldehyde dehydrogenase, EC 1.2.1.28, 1.2.1.3, 1.2.1.7
   P-methylbenzaldehyde + H2O + NAD+ -> 2 H+ + NADH + P-toluate  (cytosol)
   MetaNetX MNXR95031

7. Benzoate 1 2 dioxygenase, EC 1.14.12.-, 1.14.12.10
   H+ + NADH + O2 + P-toluate -> Cis-1,2-Dihydroxy-4-methylcyclohexa-3,5-diene-1-carboxylate + NAD+  (cytosol)
   KEGG R05290; MetaNetX MNXR103333

8. 1 2 dihydrodihydroxybenzoate dehydrogenase, EC 1.3.1.67
   Cis-1,2-Dihydroxy-4-methylcyclohexa-3,5-diene-1-carboxylate + NAD+ -> 4-Methylcatechol + CO2 + NADH  (cytosol)
   Rhea 24228, 24229; KEGG R05292; MetaNetX MNXR97355

9. Catechol 2 3 dioxygenase, EC 1.13.11.2
   4-Methylcatechol + O2 -> H+ + 2-Hydroxy-5-methyl-cis,cis-muconic semialdehyde  (cytosol)
   KEGG R05295; MetaNetX MNXR95032

10. 2 Hydroxymuconate semialdehyde, EC 1.2.1.32, 1.2.1.85
   H2O + 2-Hydroxy-5-methyl-cis,cis-muconic semialdehyde + NAD+ -> 2 H+ + 2-Hydroxy-5-methyl-cis,cis-muconate + NADH  (cytosol)
   KEGG R05353; MetaNetX MNXR100670

11. 4 oxalocrotonate tautomerase  pXylene, EC 5.3.2.6
   2-Hydroxy-5-methyl-cis,cis-muconate <-> 2-oxo-5-methyl-cis-muconate  (cytosol)
   Genes: GMKJHAEL_01878
   KEGG R05389; MetaNetX MNXR95048

12. 4 oxalocrotonate decarboxylase p xylene, EC 4.1.1.77
   2-oxo-5-methyl-cis-muconate + H+ -> 2-Hydroxy-cis-hex-2,4-dienoate + CO2  (cytosol)
   KEGG R05374; MetaNetX MNXR137953

13. 2 oxopent 4 enoate hydratase p xylene, EC 4.2.1.132, 4.2.1.80
   2-Hydroxy-cis-hex-2,4-dienoate + H2O -> 4-Hydroxy-2-oxohexanoic acid  (cytosol)
   KEGG R05864; MetaNetX MNXR138673

14. 4-hydroxy-2-oxopentanoate aldolase(p-xylene), EC 4.1.2.n4, 4.1.3.39, 4.1.3.43
   4-Hydroxy-2-oxohexanoic acid -> Propanal + Pyruvate  (cytosol)
   KEGG R05298; MetaNetX MNXR100680